459_or_mb1_mdr_rdr_dp_mb2_lib_bz_fix (JorgeAEP/JorgeEspejel_MasterThesis): Murein Recycling
Organism: an organism or community that the file does not name
30 reactions and 32 genes.
The model file names no subsystems; reactions are grouped by the subsystem or pathway that their identifiers have in BiGG, VMH, KEGG or MetaCyc, so a group may be only a fragment of its pathway.

reaction | equation | compartment | EC | gene rule | PMID
MDDEP2pp: Murein D,D-endopeptidase (murein3px4p) (periplasm) | H2O + Two disacharide linked murein units, tripeptide crosslinked tetrapeptide (A2pm->D-ala) (middle of chain) => Two linked disacharide tetrapeptide and tripeptide murein units (uncrosslinked, middle of chain) | periplasm | - | FOINLA_02672 or FOINLA_02678 or FOINLA_04461 or FOINLA_05624 | -
MLTGY2pp: Murein lytic transglycosylase (murein4p3p) (periplasm) | Two linked disacharide tetrapeptide and tripeptide murein units (uncrosslinked, middle of chain) => N-Acetyl-D-glucosamine(anhydrous)N-Acetylmuramyl-tripeptide + N-Acetyl-D-glucosamine(anhydrous)N-Acetylmuramyl-tetrapeptide | periplasm | - | FOINLA_01044 or FOINLA_01048 or FOINLA_02034 or FOINLA_02575 or FOINLA_02761 or FOINLA_03725 or FOINLA_03806 or FOINLA_04421 | -
AGM3PApp: N-Acetyl-D-glucosamine(anhydrous)N-Acetylmuramyl-tripeptide amidase (periplasm) | N-Acetyl-D-glucosamine(anhydrous)N-Acetylmuramyl-tripeptide + H2O => L-alanine-D-glutamate-meso-2,6-diaminoheptanedioate + N-Acetyl-D-glucosamine(anhydrous)N-Acetylmuramic acid | periplasm | - | FOINLA_04007 or FOINLA_05105 | -
3PEPTabcpp: Tripeptide (LalaDgluMdap) transport via ABC system (periplasm) | L-alanine-D-glutamate-meso-2,6-diaminoheptanedioate [periplasm] + ATP [cytosol] + H2O [cytosol] => L-alanine-D-glutamate-meso-2,6-diaminoheptanedioate [cytosol] + ADP [cytosol] + H+ [cytosol] + Phosphate [cytosol] | several | - | FOINLA_02674 or FOINLA_02675 or FOINLA_02676 or FOINLA_02677 or (FOINLA_02674 and FOINLA_02675 and FOINLA_02676) or (FOINLA_01656 and FOINLA_06420 and FOINLA_06493 and FOINLA_06494 and FOINLA_06495) | -
LADGMDH: L-alanyl-gamma-D-glutamyl-meso-diaminopimelate hydrolase | L-alanine-D-glutamate-meso-2,6-diaminoheptanedioate + H2O => Meso-2,6-Diaminoheptanedioate + L-alanine-D-glutamate | cytosol | - | - | -
ALAGLUE: L-alanyl-gamma-glutamate epimerase | L-alanine-D-glutamate <=> L-alanine-L-glutamate | cytosol | 5.1.1.20 | FOINLA_04549 | -
LALGP: L-alanyl-gamma-L-glutamate peptidase | L-alanine-L-glutamate + H2O => L-Alanine + L-Glutamate | cytosol | 3.4.13.18 | FOINLA_03694 or FOINLA_03815 | -
UM3PL: UDP-N-acetylmuramate:L-alanyl-gamma-D-glutamyl-meso-diaminopimelate ligase | L-alanine-D-glutamate-meso-2,6-diaminoheptanedioate + ATP + UDP-N-acetylmuramate => ADP + H+ + Phosphate + UDP-N-acetylmuramoyl-L-alanyl-D-gamma-glutamyl-meso-2,6-diaminopimelate | cytosol | - | - | -
AGMt2pp: GlcNAc-anhMurNAc transport in via proton symport (periplasm) | N-Acetyl-D-glucosamine(anhydrous)N-Acetylmuramic acid [periplasm] + H+ [periplasm] => N-Acetyl-D-glucosamine(anhydrous)N-Acetylmuramic acid [cytosol] + H+ [cytosol] | several | - | - | -
AGMH: N-Acetyl-D-glucosamine(anhydrous)N-Acetylmuramyl beta -1,4-N-acetylglucosaminidase | N-Acetyl-D-glucosamine(anhydrous)N-Acetylmuramic acid + H2O => N-Acetyl-D-glucosamine + 1,6-anhydrous-N-Acetylmuramate | cytosol | - | FOINLA_04229 | -
ACGAMK: N-acetylglucosamine kinase | N-Acetyl-D-glucosamine + ATP => N-Acetyl-D-glucosamine 6-phosphate + ADP + H+ | cytosol | 2.7.1.59 | FOINLA_02731 | -
ANHMK: 1,6-anhydrous-N-Acetylmuramate kinase | 1,6-anhydrous-N-Acetylmuramate + ATP + H2O => N-acetylmuramate 6-phosphate + ADP + H+ | cytosol | - | FOINLA_04456 | -
AGM3Pt2pp: GlcNAc-anhMurNAc tripeptide transport in via proton symport (periplasm) | N-Acetyl-D-glucosamine(anhydrous)N-Acetylmuramyl-tripeptide [periplasm] + H+ [periplasm] => N-Acetyl-D-glucosamine(anhydrous)N-Acetylmuramyl-tripeptide [cytosol] + H+ [cytosol] | several | - | - | -
AGM3PH: N-Acetyl-D-glucosamine(anhydrous)N-Acetylmuramyl-tripeptide beta -1,4-N-acetylglucosaminidase | N-Acetyl-D-glucosamine(anhydrous)N-Acetylmuramyl-tripeptide + H2O => N-Acetyl-D-glucosamine + 1,6-anhydrous-N-Acetylmuramyl-tripeptide | cytosol | - | FOINLA_04229 | -
AM3PA: Anhydrous-N-Acetylmuramyl-tripeptide amidase | 1,6-anhydrous-N-Acetylmuramyl-tripeptide + H2O => L-alanine-D-glutamate-meso-2,6-diaminoheptanedioate + 1,6-anhydrous-N-Acetylmuramate | cytosol | - | - | -
AGM4PApp: N-Acetyl-D-glucosamine(anhydrous)N-Acetylmuramyl-tetrapeptide amidase (periplasm) | N-Acetyl-D-glucosamine(anhydrous)N-Acetylmuramyl-tetrapeptide + H2O => L-alanine-D-glutamate-meso-2,6-diaminoheptanedioate-D-alanine + N-Acetyl-D-glucosamine(anhydrous)N-Acetylmuramic acid | periplasm | - | FOINLA_04007 or FOINLA_05105 | -
4PEPTabcpp: Tetrapeptide (LalaDgluMdapDala) transport via ABC system (periplasm) | L-alanine-D-glutamate-meso-2,6-diaminoheptanedioate-D-alanine [periplasm] + ATP [cytosol] + H2O [cytosol] => L-alanine-D-glutamate-meso-2,6-diaminoheptanedioate-D-alanine [cytosol] + ADP [cytosol] + H+ [cytosol] + Phosphate [cytosol] | several | - | FOINLA_02674 or FOINLA_02675 or FOINLA_02676 or FOINLA_02677 or (FOINLA_02674 and FOINLA_02675 and FOINLA_02676) or (FOINLA_01656 and FOINLA_06420 and FOINLA_06494 and FOINLA_06495) or (FOINLA_01656 and FOINLA_06420 and FOINLA_06493 and FOINLA_06494 and FOINLA_06495) | -
UM4PL: UDP-N-acetylmuramate:L-alanyl-gamma-D-glutamyl-meso-diaminopimelate-D-alanine ligase | L-alanine-D-glutamate-meso-2,6-diaminoheptanedioate-D-alanine + ATP + UDP-N-acetylmuramate => ADP + H+ + Phosphate + UDP-N-acetylmuramoyl-L-alanyl-D-gamma-glutamyl-meso-2,6-diaminopimelate-D-alanine | cytosol | - | - | -
UM4PCP: UDP-N-acetylmuramoyl-L-alanyl-D-gamma-glutamyl-meso-2,6-diaminopimelate-D-alanine L,D-carboxypeptidase | H2O + UDP-N-acetylmuramoyl-L-alanyl-D-gamma-glutamyl-meso-2,6-diaminopimelate-D-alanine => D-Alanine + UDP-N-acetylmuramoyl-L-alanyl-D-gamma-glutamyl-meso-2,6-diaminopimelate | cytosol | - | - | -
AGM4Pt2pp: GlcNAc-anhMurNAc tetrapeptide transport in via proton symport (periplasm) | N-Acetyl-D-glucosamine(anhydrous)N-Acetylmuramyl-tetrapeptide [periplasm] + H+ [periplasm] => N-Acetyl-D-glucosamine(anhydrous)N-Acetylmuramyl-tetrapeptide [cytosol] + H+ [cytosol] | several | - | - | -
AGM4PH: N-Acetyl-D-glucosamine(anhydrous)N-Acetylmuramyl-tetrapeptide beta -1,4-N-acetylglucosaminidase | N-Acetyl-D-glucosamine(anhydrous)N-Acetylmuramyl-tetrapeptide + H2O => N-Acetyl-D-glucosamine + 1,6-anhydrous-N-Acetylmuramyl-tetrapeptide | cytosol | - | FOINLA_04229 | -
AM4PA: Anhydrous-N-Acetylmuramyl-tetrapeptide amidase | 1,6-anhydrous-N-Acetylmuramyl-tetrapeptide + H2O => L-alanine-D-glutamate-meso-2,6-diaminoheptanedioate-D-alanine + 1,6-anhydrous-N-Acetylmuramate | cytosol | - | - | -
MDDEP3pp: Murein D,D-endopeptidase (murein5px4p) (periplasm) | H2O + Two disacharide linked murein units, pentapeptide crosslinked tetrapeptide (A2pm->D-ala) (middle of chain) => Two linked disacharide pentapeptide and tetrapeptide murein units (uncrosslinked, middle of chain) | periplasm | - | FOINLA_02672 or FOINLA_02678 or FOINLA_04461 or FOINLA_05624 | -
MDDEP4pp: Murein D,D-endopeptidase (murein4px4px4p) (periplasm) | H2O + Three disacharide linked murein units (tetrapeptide crosslinked tetrapeptide (A2pm->D-ala) & tetrapeptide corsslinked tetrapeptide (A2pm->D-ala)) (middle of chain) => Three disacharide linked murein units (tetrapeptide crosslinked tetrapeptide (A2pm->D-ala), one uncrosslinked tetrapaptide) (middle of chain) | periplasm | - | FOINLA_02672 or FOINLA_02678 or FOINLA_04461 or FOINLA_05624 | -
MLTGY4pp: Murein lytic transglycosylase (murein4px4p4p) (periplasm) | Three disacharide linked murein units (tetrapeptide crosslinked tetrapeptide (A2pm->D-ala), one uncrosslinked tetrapaptide) (middle of chain) => N-Acetyl-D-glucosamine(anhydrous)N-Acetylmuramyl-tetrapeptide + Two disacharide linked murein units, tetrapeptide corsslinked tetrapeptide (A2pm->D-ala) (middle of chain) | periplasm | - | FOINLA_01044 or FOINLA_01048 or FOINLA_02034 or FOINLA_02575 or FOINLA_02761 or FOINLA_03725 or FOINLA_03806 or FOINLA_04421 | -
MDDEP1pp: Murein D,D-endopeptidase (murein4px4p) (periplasm) | H2O + Two disacharide linked murein units, tetrapeptide corsslinked tetrapeptide (A2pm->D-ala) (middle of chain) => Two linked disacharide tetrapeptide murein units (uncrosslinked, middle of chain) | periplasm | - | FOINLA_02672 or FOINLA_02678 or FOINLA_04461 or FOINLA_05624 | -
MLTGY1pp: Murein lytic transglycosylase (murein4p4p) (periplasm) | Two linked disacharide tetrapeptide murein units (uncrosslinked, middle of chain) => 2 N-Acetyl-D-glucosamine(anhydrous)N-Acetylmuramyl-tetrapeptide | periplasm | - | FOINLA_01044 or FOINLA_01048 or FOINLA_02034 or FOINLA_02575 or FOINLA_02761 or FOINLA_03725 or FOINLA_03806 or FOINLA_04421 | -
MLDEP1pp: Murein L,D-endopeptidase (murein3px3p) (periplasm) | H2O + Two disacharide linked murein units, tripeptide crosslinked tripeptide (A2pm->A2pm) (middle of chain) => Two linked disacharide tripeptide murein units (uncrosslinked, middle of chain) | periplasm | - | FOINLA_02381 or FOINLA_02473 or FOINLA_02678 or FOINLA_02980 or FOINLA_04461 | -
MLTGY3pp: Murein lytic transglycosylase (murein3p3p) (periplasm) | Two linked disacharide tripeptide murein units (uncrosslinked, middle of chain) => 2 N-Acetyl-D-glucosamine(anhydrous)N-Acetylmuramyl-tripeptide | periplasm | - | FOINLA_01044 or FOINLA_01048 or FOINLA_02034 or FOINLA_02575 or FOINLA_02761 or FOINLA_03725 or FOINLA_03806 or FOINLA_04421 | -
MLDEP2pp: Murein L,D-endopeptidase (murein5px3p) (periplasm) | H2O + Two disacharide linked murein units, pentapeptide corsslinked tripeptide (A2pm->A2pm) (middle of chain) => Two linked disacharide pentapeptide and tripeptide murein units (uncrosslinked, middle of chain) | periplasm | - | FOINLA_02381 or FOINLA_02473 or FOINLA_02678 or FOINLA_02980 or FOINLA_04461 | -